Path2Models BMID000000140697: Alanine, aspartate and glutamate metabolism
Organism: Sulcia muelleri (strain SMDSEM)
15 reactions and 12 genes.
The model assigns no subsystems; reactions are grouped by the KEGG pathway of their KEGG reaction, so a group may be only a fragment of its pathway. Arrows are two-way because the pipeline did not curate directions.

1. hydrogen-carbonate:L-glutamine amido-ligase (ADP-forming, carbamate-phosphorylating), EC 6.3.5.5
   H2O + 2 ATP + L-glutamine zwitterion + bicarbonate <=> 2 H(+) + carbamoyl phosphate(2-) + 2 ADP + L-glutamate + phosphate  (intracellular)
   Genes: SMDSEM_120 or SMDSEM_121 or MetaCyc_GHS7_120_MONOMER

2. Carbon-dioxide:ammonia ligase (ADP-forming,carbamate-phosphorylating), EC 6.3.4.16
   3 H(+) + carbamoyl phosphate(2-) + 2 ADP + phosphate <=> CO(2) + NH4(+) + H2O + 2 ATP  (intracellular)
   Genes: MetaCyc_GHS7_120_MONOMER or MetaCyc_GHS7_121_MONOMER

3. L-glutamate:NAD+ oxidoreductase (deaminating), EC 1.4.1.2, 1.4.1.3, 1.4.1.4
   H2O + NAD(+) + L-glutamate <=> H(+) + NADH(2-) + NH4(+) + 2-oxoglutarate  (intracellular)
   Genes: SMDSEM_220

4. L-Aspartate:2-oxoglutarate aminotransferase, EC 2.6.1.1
   oxaloacetate + L-glutamate <=> 2-oxoglutarate + L-aspartate(1-)  (intracellular)
   Genes: SMDSEM_220 or MetaCyc_GHS7_220_MONOMER

5. L-glutamate:NAD+ oxidoreductase (transaminating), EC 1.4.1.14
   H(+) + NADH(2-) + 2-oxoglutarate + L-glutamine zwitterion <=> NAD(+) + 2 L-glutamate  (intracellular)
   Genes: SMDSEM_220

6. (S)-1-pyrroline-5-carboxylate:NAD+ oxidoreductase, EC 1.5.1.-, 1.5.1.12
   2 H2O + (S)-1-pyrroline-5-carboxylate + NAD(+) <=> H(+) + NADH(2-) + L-glutamate  (intracellular)
   Genes: SMDSEM_260

7. (S)-1-pyrroline-5-carboxylate:NADP+ oxidoreductase, EC 1.5.1.12
   2 H2O + (S)-1-pyrroline-5-carboxylate + NADP(+) <=> H(+) + NADPH + L-glutamate  (intracellular)
   Genes: SMDSEM_260 or MetaCyc_GHS7_261_MONOMER

8. L-Glutamate:NADP+ oxidoreductase (transaminating), EC 1.4.1.13
   H(+) + 2-oxoglutarate + L-glutamine zwitterion + NADPH <=> NADP(+) + 2 L-glutamate  (intracellular)
   Genes: SMDSEM_220

9. L-Glutamate:NADP+ oxidoreductase (deaminating), EC 1.4.1.13, 1.4.1.2, 1.4.1.3, 1.4.1.4
   H2O + NADP(+) + L-glutamate <=> H(+) + NH4(+) + 2-oxoglutarate + NADPH  (intracellular)
   Genes: SMDSEM_220

10. L-Alanine:2-oxoglutarate aminotransferase, EC 2.6.1.2
   pyruvate + L-glutamate <=> 2-oxoglutarate + L-alanine zwitterion  (intracellular)
   Genes: SMDSEM_220

11. L-Glutamine amidohydrolase, EC 1.4.1.13, 1.4.7.1, 3.5.1.2, 3.5.1.38, 4.3.3.6, 6.3.5.4, 6.3.5.5
   H2O + L-glutamine zwitterion <=> NH4(+) + L-glutamate  (intracellular)
   Genes: MetaCyc_GHS7_120_MONOMER

12. L-Citrulline:L-aspartate ligase (AMP-forming), EC 6.3.4.5
   H(+) + diphosphate(3-) + AMP + (N(omega)-L-arginino)succinate(1-) <=> L-citrulline zwitterion + ATP + L-aspartate(1-)  (intracellular)
   Genes: SMDSEM_117 or MetaCyc_GHS7_117_MONOMER

13. IMP:L-aspartate ligase (GDP-forming), EC 6.3.4.4
   H(+) + IMP(2-) + L-aspartate(1-) + GTP <=> 2 H(+) + GDP(2-) + N(6)-(1,2-dicarboxylatoethyl)-AMP(4-) + phosphate  (intracellular)

14. N6-(1,2-dicarboxyethyl)AMP AMP-lyase (fumarate-forming), EC 4.3.2.2
   AMP + fumarate(2-) <=> N(6)-(1,2-dicarboxylatoethyl)-AMP(4-)  (intracellular)

15. 2-(Nomega-L-arginino)succinate arginine-lyase (fumarate-forming), EC 4.3.2.1
   L-argininium(1+) + fumarate(2-) <=> (N(omega)-L-arginino)succinate(1-)  (intracellular)
   Genes: SMDSEM_262 or MetaCyc_GHS7_263_MONOMER